Triacylglycerol Degradation TG(22:1(13Z)/20:0/20:1(11Z)) (SMP0014145, PW015009)

Organism: Arabidopsis thaliana
Category: Metabolite Pathway / Metabolic

Description:
In higher plants, the primary seed storage reserve is triacylglycerol rather than carbohydrates. Thus, triacylglycerol degradation is an important pathway from which plants obtain energy for growth. First, triacylglycerol lipase, an enzyme localized to the oil body (storage vacuole) membrane, catalyzes the conversion of a triglyceride into a 1,2-diglyceride. Second, the predicted enzyme diglyceride lipase (coloured orange in the image) is theorized to catalyze the conversion of a 1,2-diglyceride iinto a 2-acylglycerol. Third, a 2-acylglycerol is spontaneously converted into a 1-monoglyceride. Fourth, acylhydrolase catalyzes the conversion of a 1-monoglyceride into glycerol. Fifth, glycerol kinase catalyzes the conversion of glycerol into glycerol 3-phosphate. Sixth, glycerol-3-phosphate dehydrogenase (coloured dark green in the image), localized to the mitochondrial inner membrane, catalyzes the conversion of glycerol 3-phosphate into glycerone phosphate.

Proteins:
glycerol kinase (NHO1, Q9M8L4); acylhydrolase (DSEL, O49523); glycerol 3-phosphate transporter (?, Z0Z000); glycerol-3-phosphate dehydrogenase (SDP6, Q9SS48); diglyceride lipase (?, Z0Z000); triacylglycerol lipase (SDP1, Q9LZA6)

Metabolites:
11Z-Eicosenoic acid; Adenosine diphosphate; Adenosine triphosphate; Arachidic acid; DG(22:1(13Z)/20:0/0:0); Erucic acid; Glycerol; Glycerol 3-phosphate; Glycerone phosphate; Hydrogen Ion; MG(0:0/20:0/0:0); MG(20:0/0:0/0:0); TG(22:1(13Z)/20:0/20:1(11Z)); Water; an electron-transfer quinone; electron-transfer quinol

Reactions:
1. Water + TG(22:1(13Z)/20:0/20:1(11Z)) => DG(22:1(13Z)/20:0/0:0) + Hydrogen Ion + 11Z-Eicosenoic acid; catalysed by triacylglycerol lipase (SDP1); EC 3.1.1.3
2. Water + DG(22:1(13Z)/20:0/0:0) => MG(0:0/20:0/0:0) + Hydrogen Ion + Erucic acid; catalysed by diglyceride lipase (?); EC 3.1.1.34/3.1.1.79
3. MG(0:0/20:0/0:0) => MG(20:0/0:0/0:0); spontaneous
4. Water + MG(20:0/0:0/0:0) => Glycerol + Arachidic acid + Hydrogen Ion; catalysed by acylhydrolase (DSEL); EC 3.1.1.23
5. Glycerol + Adenosine triphosphate <=> Adenosine diphosphate + Hydrogen Ion + Glycerol 3-phosphate; catalysed by glycerol kinase (NHO1); EC 2.7.1.30
6. Transport: Glycerol 3-phosphate [Cytosol] => Glycerol 3-phosphate [Mitochondrial Inner Membrane]; transporter: glycerol 3-phosphate transporter (?)
7. Glycerol 3-phosphate + an electron-transfer quinone => Glycerone phosphate + electron-transfer quinol; catalysed by glycerol-3-phosphate dehydrogenase (SDP6); EC 1.1.5.3

Linked pathways:
diacylglycerol and triacylglycerol biosynthesis via TG(22:1(13Z)/20:0/20:1(11Z))

References:
PMID 22303259, PMID 21477884, PMID 14756771, PMID 12586344, PMID 11130712, PMID 27862469, PMID 11130713